Alternate Carbon and Nitrogen source, D Amino acids Metabolism in an organism or community that the file does not name
Subsystem of P2_C2 (Mvgnu/glyclact), a genome-scale metabolic model of an organism or community that the file does not name. It holds 8 reactions and 1 gene.
The model file names no subsystems; reactions are grouped by the subsystem or pathway that their identifiers have in BiGG, VMH, KEGG or MetaCyc, so a group may be only a fragment of its pathway.

- FAD + H2O + D Valine + 2 H+ -> 3-Methyl-2-oxobutanoate + FADH2 + Ammonium in the cytosol. D Amino acid dehydrogenase  val D, encoded by IIHBOHIA_04071.
- D-Arginine + FAD + H2O -> 2-Oxoarginine + FADH2 + Ammonium in the cytosol. D Amino acid dehydrogenase  arg D, encoded by IIHBOHIA_04071.
- FAD + H2O + D-Ornithine -> 5-Amino-2-oxopentanoate + FADH2 + Ammonium in the cytosol. D Amino acid dehydrogenase  orn D, encoded by IIHBOHIA_04071.
- FAD + D-Proline -> 1-Pyrroline-2-carboxylate + FADH2 in the cytosol. D Amino acid dehydrogenase  pro D, encoded by IIHBOHIA_04071.
- 1-Pyrroline-2-carboxylate + 2 H+ + NADPH -> NADP+ + L-Proline in the cytosol. Delta1 piperideine 2 carboxylate reductase, no gene assigned.
- FAD + H2O + D-Serine -> FADH2 + Hydroxypyruvate + Ammonium in the cytosol. D Amino acid dehydrogenase  ser D, encoded by IIHBOHIA_04071.
- L-Methionine <-> D-Methionine in the cytosol. Methionine racemase, no gene assigned.
- FAD + H2O + D-Methionine -> 2-keto-4-methylthiobutyrate + FADH2 + Ammonium in the cytosol. D Amino acid dehydrogenase  D met, encoded by IIHBOHIA_04071.